Folate Metabolism in an organism or community that the file does not name
Subsystem of E. coli iJR904 (bioasp/meneco-pp), a genome-scale metabolic model of an organism or community that the file does not name. It holds 4 reactions.
The model file names no subsystems; reactions are grouped by the subsystem or pathway that their identifiers have in BiGG, VMH, KEGG or MetaCyc, so a group may be only a fragment of its pathway.

1. Aminomethyltransferase, EC 2.1.2.10
   5-Formyltetrahydrofolate + H+ → 5,10-Methenyltetrahydrofolate + H2O  (cytosol)

2. Methenyltetrahydrofolate cyclohydrolase, EC 1.5.1.15, 3.5.4.9
   H2O + 5,10-Methenyltetrahydrofolate ⇌ 10-Formyltetrahydrofolate + H+  (cytosol)

3. Formate-tetrahydrofolate ligase, EC 6.3.4.3
   ATP C10H12N5O13P3 + Formate + 5,6,7,8-Tetrahydrofolate → ADP C10H12N5O10P2 + 10-Formyltetrahydrofolate + Phosphate  (cytosol)

4. 5,10-methylenetetrahydrofolate reductase (NADH), EC 1.5.1.20
   2 H+ + 5,10-Methylenetetrahydrofolate + NADH → NAD+ + 5-Methyltetrahydrofolate  (cytosol)